Path2Models BMID000000140478: Reactions with no subsystem (part 1 of 4)
Organism: Coxiella burnetii (strain RSA 331 / Henzerling II)
603 reactions and 288 genes.

reaction | equation | compartment | EC | gene rule | PMID
MNXR14767_i: Cystathionine L-homocysteine-lyase (deaminating) | H2O + cystathionine ⇌ homocysteine zwitterion + NH4(+) + pyruvate | intracellular | 4.4.1.8 | COXBURSA331_A0058 | -
MNXR37222_i | 4 H(+) + H2O + 4 porphobilinogen(1-) ⇌ 4 H(+) + 4 NH4(+) + hydroxymethylbilane | intracellular | 2.5.1.61 | MetaCyc_GI0X_11_MONOMER | -
MNXR32575_i | H2O + uroporphyrinogen III(8-) ⇌ hydroxymethylbilane | intracellular | 4.2.1.75 | MetaCyc_GI0X_8_MONOMER | -
MNXR62280_i | H2O + dioxygen + 5-MeOT ⇌ NH4(+) + hydrogen peroxide + 5-methoxyindoleacetaldehyde | intracellular | 1.4.3.4 | MetaCyc_GI0X_2042_MONOMER | -
MNXR1067_i: R07641 | 2 H(+) + carbamoyl phosphate(2-) + 2 ADP + phosphate ⇌ NH4(+) + 2 ATP + bicarbonate | intracellular | 6.3.4.16, 6.3.5.5 | MetaCyc_GI0X_1435_MONOMER or MetaCyc_GI0X_1436_MONOMER | -
MNXR48675_i: biotin-carboxyl-carrier-protein:carbon-dioxide ligase (ADP-forming) | ATP + bicarbonate + Holo-[carboxylase] ⇌ Carboxybiotin-carboxyl-carrier protein + ADP + phosphate | intracellular | 6.3.4.14 | COXBURSA331_A1918 or COXBURSA331_A1054 or COXBURSA331_A1693 or COXBURSA331_A1917 | -
MNXR48676_i: Acetyl-CoA:carbon-dioxide ligase (ADP-forming) | acetyl-CoA(4-) + Carboxybiotin-carboxyl-carrier protein ⇌ malonyl-CoA(5-) + Holo-[carboxylase] | intracellular | 6.4.1.2 | COXBURSA331_A1054 or COXBURSA331_A1693 or COXBURSA331_A1917 or COXBURSA331_A1918 | -
MNXR61852_i | H(+) + ADP + phosphate + malonyl-CoA ⇌ acetyl-CoA(4-) + ATP + bicarbonate | intracellular | 6.4.1.2 | MetaCyc_GI0X_1922_MONOMER or MetaCyc_GI0X_1060_MONOMER or MetaCyc_GI0X_1698_MONOMER | -
MNXR6776_i | oxaloacetate + phosphate ⇌ bicarbonate + phosphoenolpyruvate | intracellular | 4.1.1.31 | - | -
MNXR20175_i | H(+) + a carboxylated-biotinylated [BCCP dimer] + ADP + phosphate ⇌ ATP + bicarbonate + a biotinylated [BCCP dimer] | intracellular | 6.3.4.14 | MetaCyc_GI0X_969_MONOMER or MetaCyc_GI0X_1923_MONOMER | -
MNXR62331_i | H(+) + NADH(2-) + bicarbonate + propanoyl-CoA ⇌ CoA + H2O + NAD(+) + (S)-methylmalonate semialdehyde | intracellular | 1.2.1.27 | MetaCyc_GI0X_749_MONOMER | -
RXN-14056 | (R)-methylmalonate-semialdehyde ⇌ (S)-methylmalonate semialdehyde | intracellular | - | - | -
MNXR4132_i: pyruvate:NAD+ 2-oxidoreductase (CoA-acetylating) | CoA + pyruvate + NAD(+) ⇌ NADH(2-) + CO(2) + acetyl-CoA(4-) | intracellular | 1.2.1.-, 1.2.1.51, 1.2.4.1, 1.8.1.4, 2.3.1.12 | COXBURSA331_A0569 or COXBURSA331_A0570 or COXBURSA331_A0571 or COXBURSA331_A0752 or COXBURSA331_A0753 or COXBURSA331_A0754 or COXBURSA331_A0804 or COXBURSA331_A0810 or COXBURSA331_A0811 or MetaCyc_GI0X_574_MONOMER | -
MNXR55828_i | (R)-dihydrolipoamide + acetyl-CoA(4-) ⇌ CoA + S-acetyldihydrolipoamide | intracellular | 2.3.1.12 | MetaCyc_GI0X_575_MONOMER or MetaCyc_GI0X_757_MONOMER | -
MNXR24111_i | CoA + a [pyruvate dehydrogenase E2 protein] N6-S-acetyldihydrolipoyl-L-lysine ⇌ a [pyruvate dehydrogenase E2 protein] N6-dihydrolipoyl-L-lysine + acetyl-CoA(4-) | intracellular | 2.3.1.12 | MetaCyc_GI0X_575_MONOMER or MetaCyc_GI0X_757_MONOMER | -
MNXR24110_i | H(+) + NADH(2-) + a [pyruvate dehydrogenase E2 protein] N6-lipoyl-L-lysine ⇌ a [pyruvate dehydrogenase E2 protein] N6-dihydrolipoyl-L-lysine + NAD(+) | intracellular | 1.8.1.4 | MetaCyc_GI0X_576_MONOMER | -
MNXR595_i: 2-Oxoglutarate dehydrogenase complex | CoA + 2-oxoglutarate + NAD(+) ⇌ NADH(2-) + CO(2) + succinyl-CoA(5-) | intracellular | 1.2.1.52, 1.2.4.2, 1.8.1.4, 2.3.1.61 | COXBURSA331_A0571 or COXBURSA331_A1558 or COXBURSA331_A1559 | -
MNXR48458_i: 2-oxoglutarate:[dihydrolipoyllysine-residue succinyltransferase]-lipoyllysine 2-oxidoreductase (decarboxylating, acceptor-succinylating) | 2 H(+) + 2-oxoglutarate + Enzyme N6-(lipoyl)lysine ⇌ CO(2) + [Dihydrolipoyllysine-residue succinyltransferase] S-succinyldihydrolipoyllysine | intracellular | 1.2.4.2 | COXBURSA331_A0571 or COXBURSA331_A1558 or COXBURSA331_A1559 | -
MNXR61480_i | CO(2) + 2 reduced ferredoxin + succinyl-CoA ⇌ CoA + 2 oxidized ferredoxin + 2-oxoglutarate | intracellular | 1.2.7.3 | - | -
MNXR33700_i: dTDP-4-amino-4,6-dideoxy-D-galactose:2-oxoglutarate aminotransferase | dTDP-4-amino-4,6-dideoxy-D-galactose + 2-oxoglutarate ⇌ dTDP-4-dehydro-6-deoxy-alpha-D-glucose + L-glutamate | intracellular | 2.6.1.-, 2.6.1.59 | MetaCyc_GI0X_1126_MONOMER | -
MNXR38010_i | ATP + alpha-N-peptidyl-L-glutamate + L-glutamate ⇌ a [protein] α-L-glu-α-L-glu + ADP + phosphate | intracellular | 6.3.2.- | MetaCyc_GI0X_1796_MONOMER | -
MNXR62712_i | H(+) + 2-oxoglutarate + an aminated amine donor ⇌ L-glutamate + a deaminated amine donor | intracellular | 2.6.1.- | - | -
MNXR63001_i | L-glutamate + N-acetylglutaminylglutamine amide ⇌ L-glutamine zwitterion + N-acetylglutaminylglutamine | intracellular | - | MetaCyc_GI0X_1185_MONOMER | -
MNXR63000_i | H(+) + CoA + H2O + N-acetylglutaminylglutamine ⇌ acetyl-CoA(4-) + 2 L-glutamine zwitterion | intracellular | - | - | -
MNXR63875_i | a biotinylated [BCCP dimer] + malonyl-CoA ⇌ a carboxylated-biotinylated [BCCP dimer] + acetyl-CoA(4-) | intracellular | 6.4.1.2 | MetaCyc_GI0X_1060_MONOMER or MetaCyc_GI0X_1698_MONOMER | -
MNXR38079_i: TDPFUCACTRANS-RXN.c | H(+) + CoA + dTDP-4-acetamido-4,6-dideoxy-D-galactose ⇌ dTDP-4-amino-4,6-dideoxy-D-galactose + acetyl-CoA(4-) | intracellular | 2.3.1.-, 2.3.1.210 | - | -
MNXR62028_i | CoA + 2-methylacetoacetyl-CoA(4-) ⇌ acetyl-CoA(4-) + propanoyl-CoA | intracellular | 2.3.1.9 | MetaCyc_GI0X_694_MONOMER or MetaCyc_GI0X_972_MONOMER | -
MNXR62625_i | CoA + β-ketovaleryl-CoA ⇌ acetyl-CoA(4-) + propanoyl-CoA | intracellular | 2.3.1.9 | MetaCyc_GI0X_694_MONOMER or MetaCyc_GI0X_972_MONOMER | -
MNXR61478_i | H2O + oxaloacetate + propanoyl-CoA ⇌ H(+) + CoA + (2S,3S)-2-methylcitrate(3-) | intracellular | 2.3.3.5 | MetaCyc_GI0X_1182_MONOMER | -
MNXR33677_i | (Z)-but-2-ene-1,2,3-tricarboxylate + H2O ⇌ (2S,3S)-2-methylcitrate(3-) | intracellular | 4.2.1.79 | MetaCyc_GI0X_1038_MONOMER | -
MNXR62077_i | diphosphate(3-) + AMP + propanoyl-CoA ⇌ CoA + ATP + propionate | intracellular | 6.2.1.17 | MetaCyc_GI0X_1191_MONOMER | -
MNXR61851_i | CoA + acetoacetyl-CoA ⇌ 2 acetyl-CoA(4-) | intracellular | 2.3.1.9 | MetaCyc_GI0X_694_MONOMER or MetaCyc_GI0X_972_MONOMER | -
MNXR61984_i | H2O + acetyl-CoA(4-) + acetoacetyl-CoA ⇌ H(+) + CoA + (3S)-3-hydroxy-3-methylglutaryl-CoA(5-) | intracellular | 2.3.3.10 | - | -
MNXR63950_i | CoA + 3-oxo-5,6-dehydrosuberyl-CoA ⇌ acetyl-CoA(4-) + 2,3-dehydroadipyl-CoA | intracellular | 2.3.1.16, 2.3.1.n11 | MetaCyc_GI0X_694_MONOMER | -
MNXR63951_i | H2O + 2,3-dehydroadipyl-CoA ⇌ 3-hydroxyadipyl-CoA | intracellular | 4.2.1.17 | MetaCyc_GI0X_970_MONOMER or MetaCyc_GI0X_2066_MONOMER | -
MNXR55229_i | 3 H(+) + acetyl-CoA(4-) + 3-hydroxyadipyl-CoA ⇌ CoA + 2-[(1R,6S)-1,6-dihydroxycyclohexa-2,4-dien-1-yl]acetyl-coA + 2 H2O | intracellular | - | MetaCyc_GI0X_970_MONOMER or MetaCyc_GI0X_2066_MONOMER | -
MNXR61995_i | CoA + 3-oxo-fatty acyl-CoA(4-) ⇌ acetyl-CoA(4-) + a 2,3,4-saturated fatty acyl CoA | intracellular | 2.3.1.16 | MetaCyc_GI0X_972_MONOMER | -
MNXR61857_i | an oxidized electron-transfer flavoprotein + a 2,3,4-saturated fatty acyl CoA ⇌ a reduced electron-transfer flavoprotein + a trans-2-enoyl-CoA | intracellular | 1.3.8.- | MetaCyc_GI0X_692_MONOMER or MetaCyc_GI0X_973_MONOMER | -
MNXR36760_i | an oxidized electron-transfer flavoprotein + 2-methylbutanoyl-CoA ⇌ a reduced electron-transfer flavoprotein + 2-methylbut-2-enoyl-CoA | intracellular | 1.3.8.5 | - | -
MNXR63112_i | an oxidized electron-transfer flavoprotein + decanoyl-CoA ⇌ a reduced electron-transfer flavoprotein + trans-dec-2-enoyl-CoA | intracellular | 1.3.8.7 | MetaCyc_GI0X_692_MONOMER or MetaCyc_GI0X_973_MONOMER | -
MNXR62459_i | an oxidized electron-transfer flavoprotein + a medium-chain 2,3,4-saturated fatty acyl CoA ⇌ a reduced electron-transfer flavoprotein + a medium-chain trans-2,3-dehydroacyl-CoA | intracellular | 1.3.8.7 | MetaCyc_GI0X_692_MONOMER or MetaCyc_GI0X_973_MONOMER | -
MNXR20180_i | crotonoyl-CoA(4-) + a reduced electron-transfer flavoprotein ⇌ an oxidized electron-transfer flavoprotein + butanoyl-CoA | intracellular | 1.3.8.1 | - | -
MNXR61470_i | a reduced electron-transfer flavoprotein + L-glutamine residue ⇌ an ubiquinol + an oxidized electron-transfer flavoprotein | intracellular | 1.5.5.1 | MetaCyc_GI0X_1271_MONOMER | -
MNXR62045_i | 5 H(+) + NADH(2-) + L-glutamine residue ⇌ 4 H(+) + an ubiquinol + NAD(+) | intracellular | 1.6.5.3 | MetaCyc_GI0X_1609_MONOMER or MetaCyc_GI0X_1610_MONOMER or MetaCyc_GI0X_1611_MONOMER or MetaCyc_GI0X_1612_MONOMER or MetaCyc_GI0X_1613_MONOMER or MetaCyc_GI0X_1614_MONOMER or MetaCyc_GI0X_1615_MONOMER or MetaCyc_GI0X_1616_MONOMER or MetaCyc_GI0X_1618_MONOMER or MetaCyc_GI0X_1619_MONOMER or MetaCyc_GI0X_1620_MONOMER or MetaCyc_GI0X_1621_MONOMER or MetaCyc_GI0X_1622_MONOMER or MetaCyc_GI0X_1623_MONOMER | -
MNXR63948_i | (S)-dihydroorotate + L-glutamine residue ⇌ an ubiquinol + orotate | intracellular | 1.3.5.2, 1.3.99.11 | MetaCyc_GI0X_975_MONOMER | -
MNXR64189_i | succinate(2-) + L-glutamine residue ⇌ an ubiquinol + fumarate(2-) | intracellular | 1.3.5.1 | MetaCyc_GI0X_1565_MONOMER | -
MNXR63906_i | 4 H(+) + 2 H2O + 2 L-glutamine residue ⇌ 4 H(+) + 2 an ubiquinol + dioxygen | intracellular | 1.10.3.- | MetaCyc_GI0X_316_MONOMER or MetaCyc_GI0X_980_MONOMER or MetaCyc_GI0X_981_MONOMER | -
MNXR62587_i | 5 H(+) + 2 H2O + 2 L-glutamine residue ⇌ 5 H(+) + 2 an ubiquinol + dioxygen | intracellular | 1.10.3.10, 1.10.3.11 | MetaCyc_GI0X_316_MONOMER or MetaCyc_GI0X_980_MONOMER or MetaCyc_GI0X_981_MONOMER | -
MNXR61449_i | 2 a reduced c-type cytochrome + L-glutamine residue ⇌ an ubiquinol + 2 ferricytochrome c | intracellular | 1.10.2.2 | - | -
MNXR63907_i | 8 H(+) + 2 H2O + 2 L-glutamine residue ⇌ 8 H(+) + 2 an ubiquinol + dioxygen | intracellular | 1.10.3.10 | MetaCyc_GI0X_906_MONOMER or MetaCyc_GI0X_907_MONOMER or MetaCyc_GI0X_908_MONOMER | -
MNXR21696_i | H(+) + an ubiquinol + S-adenosyl-L-homocysteine ⇌ S-adenosyl-L-methionine + a demethylated ubiquinol | intracellular | 2.1.1.64 | MetaCyc_GI0X_463_MONOMER | -
MNXR63990_i | 2 5'-deoxyadenosine + 2 L-methionine zwitterion + a [lipoyl-carrier protein] N6-lipoyl-L-lysine ⇌ 2 S-adenosyl-L-methionine + a [lipoyl-carrier protein] N6-octanoyl-L-lysine + 2 hydrogen sulfide | intracellular | 2.8.1.8 | MetaCyc_GI0X_1419_MONOMER | -
MNXR63989_i | an octanoyl-[acp] + lipoylprotein ⇌ a [lipoyl-carrier protein] N6-octanoyl-L-lysine + holo-[acyl-carrier protein] | intracellular | 2.3.1.181 | MetaCyc_GI0X_1418_MONOMER | -
MNXR63877_i | ATP + octanoate + lipoylprotein ⇌ diphosphate(3-) + AMP + a [lipoyl-carrier protein] N6-octanoyl-L-lysine | intracellular | - | - | -
MNXR4373_i: diphosphate phosphohydrolase | H(+) + 2 phosphate ⇌ diphosphate(3-) + H2O | intracellular | 3.6.1.1 | MetaCyc_GI0X_748_MONOMER | -
MNXR63196_i | 2 H(+) + diphosphate(3-) + AMP + a [tRNAIle2]-2-lysidine34 ⇌ a [tRNAIle2]-cytidine34 + ATP + L-lysinium(1+) | intracellular | 6.3.4.19 | MetaCyc_GI0X_1697_MONOMER | -
MNXR24017_i | diphosphate(3-) + a carboxy-adenylated-[ThiS sulfur-carrier protein] ⇌ a ThiS sulfur-carrier protein + ATP | intracellular | 2.7.7.73 | - | -
MNXR24802_i | 2-iminoacetate + 1-deoxy-D-xylulose 5-phosphate(2-) + a thiocarboxy-adenylated-[ThiS-Protein] ⇌ a ThiS sulfur-carrier protein + 2 H2O + (R,Z)- 2-(2-carboxy-4-methylthiazol-5(2H)-ylidene)ethyl phosphate | intracellular | 2.8.1.10 | MetaCyc_GI0X_445_MONOMER | -
MNXR62641_i | 2 H(+) + 2-Methyl-4-amino-5-hydroxymethylpyrimidine diphosphate + (R,Z)- 2-(2-carboxy-4-methylthiazol-5(2H)-ylidene)ethyl phosphate ⇌ diphosphate(3-) + CO(2) + thiamine(1+) monophosphate(2-) | intracellular | 2.5.1.3 | MetaCyc_GI0X_446_MONOMER | -
MNXR55423_i: R09094 | H(+) + formate ⇌ CO(2) + H2 | intracellular | - | MetaCyc_GI0X_1620_MONOMER | -
MNXR37884_i | CO(2) + a 3-oxo-myristoyl-[acp] + holo-[acyl-carrier protein] ⇌ a dodecanoyl-[acp] + a malonyl-[acp] | intracellular | 2.3.1.41 | MetaCyc_GI0X_607_MONOMER or MetaCyc_GI0X_611_MONOMER | -
MNXR37881_i | CO(2) + a 3-oxo-octanoyl-[acp] + holo-[acyl-carrier protein] ⇌ a malonyl-[acp] + a hexanoyl-[acp] | intracellular | 2.3.1.41 | MetaCyc_GI0X_607_MONOMER or MetaCyc_GI0X_611_MONOMER | -
MNXR24531_i | CoA + CO(2) + a 3-oxo-behenoyl-[acp] ⇌ icosanoyl-CoA(4-) + a malonyl-[acp] | intracellular | 2.3.1.41 | MetaCyc_GI0X_2172_MONOMER or MetaCyc_GI0X_2175_MONOMER or MetaCyc_GI0X_607_MONOMER or MetaCyc_GI0X_611_MONOMER | -
MNXR37882_i | CO(2) + a 3-oxo-decanoyl-[acp] + holo-[acyl-carrier protein] ⇌ an octanoyl-[acp] + a malonyl-[acp] | intracellular | 2.3.1.41 | MetaCyc_GI0X_607_MONOMER or MetaCyc_GI0X_611_MONOMER | -
MNXR63794_i | H(+) + an octanoyl-[acp] + malonyl-CoA ⇌ CoA + CO(2) + a 3-oxo-decanoyl-[acp] | intracellular | 2.3.1.41 | MetaCyc_GI0X_2175_MONOMER or MetaCyc_GI0X_607_MONOMER or MetaCyc_GI0X_611_MONOMER | -
MNXR23871_i | H(+) + NADPH + a 3-oxo-decanoyl-[acp] ⇌ NADP(+) + an (R)-3-hydroxydecanoyl-[acp] | intracellular | 1.1.1.100 | - | -
MNXR20342_i | H2O + a trans-Δ2-decenoyl-[acp] ⇌ an (R)-3-hydroxydecanoyl-[acp] | intracellular | 4.2.1.59 | MetaCyc_GI0X_2174_MONOMER | -
RXN-14050 | 1-pyrroline-3-hydroxy-5-carboxylate + NADP(+) + 2 H2O ⇌ NADPH + H(+) + 4-hydroxy-L-glutamate: C5H8NO5 | intracellular | - | MetaCyc_GI0X_749_MONOMER | -
RXN-14014 | (4S)-4-hydroxy-2,3,4,5-tetrahydro-(2S)-dipicolinate + NADPH + H(+) ⇌ (S)-2,3,4,5-tetrahydrodipicolinate(2-) + NADP(+) + H2O | intracellular | - | MetaCyc_GI0X_1901_MONOMER | -
MNXR22589_i | 5-dehydroavenasterol + 2 NADPH ⇌ isofucosterol + 2 NADP(+) | intracellular | 1.3.1.21 | MetaCyc_GI0X_1315_MONOMER | -
MNXR22590_i | isofucosterol ⇌ Δ24-25-sitosterol | intracellular | - | - | -
MNXR22592_i | H(+) + Δ24-25-sitosterol + NADPH ⇌ sitosterol + NADP(+) | intracellular | - | - | -
MNXR63223_i | 2 H2O + NADP(+) + phytosterol ⇌ H(+) + sitosterol + dioxygen + NADPH | intracellular | 1.3.1.- | - | -
MNXR63782_i | H2O + dioxygen + monoamine ⇌ hydrogen peroxide + aldehyde + an alkylamine | intracellular | 1.4.3.4 | MetaCyc_GI0X_2042_MONOMER | -
MNXR21085_i | H(+) + 2-hydroxy-5-carboxymuconate-6-semialdehyde ⇌ 3,4-dihydroxybenzoate + dioxygen | intracellular | - | - | -
MNXR4893_i: superoxide:superoxide oxidoreductase | 2 H(+) + 2 superoxide ⇌ hydrogen peroxide + dioxygen | intracellular | 1.15.1.1 | MetaCyc_GI0X_1900_MONOMER or MetaCyc_GI0X_2027_MONOMER | -
MNXR58323_i | 2 H2O + linoleate + an oxidized electron acceptor ⇌ AH2 + oleate + dioxygen | intracellular | 1.14.19.-, 1.14.19.6 | MetaCyc_GI0X_1029_MONOMER | -
MNXR56677_i: succinate:acceptor oxidoreductase | AH2 + fumarate(2-) ⇌ succinate(2-) + an oxidized electron acceptor | intracellular | 1.3.99.1 | COXBURSA331_A1560 or COXBURSA331_A1561 or COXBURSA331_A1562 or COXBURSA331_A1563 or MetaCyc_GI0X_1565_MONOMER or MetaCyc_GI0X_1566_MONOMER or MetaCyc_GI0X_1567_MONOMER or MetaCyc_GI0X_1568_MONOMER | -
MNXR56597_i: (R)-2-hydroxy-acid:acceptor 2-oxidoreductase | pyruvate + AH2 ⇌ (R)-lactate + an oxidized electron acceptor | intracellular | 1.1.99.6 | MetaCyc_GI0X_1929_MONOMER | -
MNXR62038_i | chloroacetaldehyde + AH2 ⇌ 2-chloroethanol + an oxidized electron acceptor | intracellular | 1.1.99.- | - | -
MNXR62090_i | H(+) + AH2 + 2-(sulfomethyl)thiazolidine-4-carboxylate ⇌ sulfoethylcysteine + an oxidized electron acceptor | intracellular | - | - | -
MNXR57578_i | 2 H(+) + 2-iminoacetate + 5'-deoxyadenosine + L-methionine zwitterion + 4-methylphenol + an oxidized electron acceptor ⇌ S-adenosyl-L-methionine + AH2 + L-tyrosine zwitterion | intracellular | 4.1.99.19 | - | -
MNXR62055_i | H2O + 3-demethylubiquinol-8 + an oxidized electron acceptor ⇌ 5-methoxy-2-methyl-3-octaprenylhydroquinone + AH2 + dioxygen | intracellular | 1.14.-.- | MetaCyc_GI0X_163_MONOMER | -
MNXR36762_i | H(+) + 5-methoxy-2-methyl-3-octaprenylhydroquinone + S-adenosyl-L-homocysteine ⇌ S-adenosyl-L-methionine + 6-methoxy-2-octaprenylhydroquinone | intracellular | 2.1.1.201 | MetaCyc_GI0X_66_MONOMER | -
MNXR36761_i | H2O + NADP(+) + 6-methoxy-2-octaprenylhydroquinone ⇌ H(+) + 2-methoxy-6-(all-trans-octaprenyl)phenol + dioxygen + NADPH | intracellular | 1.14.13.- | MetaCyc_GI0X_162_MONOMER | -
MNXR61914_i | 2 H2O + 4 ferricytochrome c ⇌ 4 a reduced c-type cytochrome + dioxygen | intracellular | 1.9.3.1 | MetaCyc_GI0X_951_MONOMER | -
MNXR22215_i | 2 Fe(2+) + 2 dioxygen ⇌ 2 Fe(3+) + 2 superoxide | intracellular | - | - | -
MNXR62621_i | H(+) + Fe(2+) + hydrogen peroxide ⇌ Fe(3+) + H2O + hydroxyl | intracellular | - | - | -
MNXR62372_i | H(+) + 8-oxo-dGTP ⇌ dGTP(3-) + hydroxyl | intracellular | - | - | -
MNXR62371_i | H(+) + 8-oxo-GTP ⇌ GTP + hydroxyl | intracellular | - | - | -
MNXR24366_i | H2O + dGTP(3-) + an oxidized flavodoxin ⇌ a reduced flavodoxin + GTP | intracellular | - | - | -
MNXR24363_i | H2O + dCTP(3-) + an oxidized flavodoxin ⇌ a reduced flavodoxin + CTP(3-) | intracellular | - | - | -
MNXR24364_i | H2O + an oxidized flavodoxin + dUTP(3-) ⇌ UTP (3-) + a reduced flavodoxin | intracellular | - | - | -
MNXR24365_i | H2O + dATP + an oxidized flavodoxin ⇌ ATP + a reduced flavodoxin | intracellular | - | - | -
RXN-13837 | 7-oxoheptanoyl-[acyl-carrier-protein]: + an oxidized flavodoxin + H2O ⇌ a pimelyl-[acp] + a reduced flavodoxin + H(+) | intracellular | - | - | -
MNXR37414_i | H(+) + a pimelyl-[acp] + L-alanine zwitterion ⇌ 8-amino-7-oxononanoic acid zwitterion + CO(2) + holo-[acyl-carrier protein] | intracellular | 2.3.1.47 | MetaCyc_GI0X_941_MONOMER | -
MNXR37202_i | (KDO)2-(palmitoleoyl-myristoyl)-lipid A + holo-[acyl-carrier protein] ⇌ a myristoyl-[acp] + (KDO)2-(palmitoleoyl)-lipid IVA | intracellular | 2.3.1.- | - | -
MNXR37201_i | holo-[acyl-carrier protein] + Kdo2-lipid A(6-) ⇌ (KDO)2-(lauroyl)-lipid IVA + a myristoyl-[acp] | intracellular | 2.3.1.- | - | -
MNXR63797_i | H(+) + a myristoyl-[acp] + malonyl-CoA ⇌ CoA + CO(2) + a 3-oxo-palmitoyl-[acp] | intracellular | 2.3.1.41 | MetaCyc_GI0X_2175_MONOMER or MetaCyc_GI0X_607_MONOMER or MetaCyc_GI0X_611_MONOMER | -
MNXR37885_i | CO(2) + a 3-oxo-palmitoyl-[acp] + holo-[acyl-carrier protein] ⇌ a myristoyl-[acp] + a malonyl-[acp] | intracellular | 2.3.1.41 | - | -
MNXR23953_i | H(+) + NADH(2-) + a trans tetradec-2-enoyl-[acp] ⇌ a myristoyl-[acp] + NAD(+) | intracellular | 1.3.1.9 | - | -
MNXR64215_i | H2O + 2 NAD(+) + UDP-N-acetyl-alpha-D-mannosamine ⇌ 3 H(+) + 2 NADH(2-) + UDP-N-acetyl-beta-D-mannosaminouronate | intracellular | 1.1.1.- | MetaCyc_GI0X_1111_MONOMER | -
MNXR56888_i | H(+) + UDP + beta-D-ManNAcA-(1->4)-alpha-D-GlcNAc-1-diphospho-ditrans,octacis-undecaprenol ⇌ N-acetyl-D-glucosaminyldiphospho-ditrans,octacis-undecaprenol + UDP-N-acetyl-beta-D-mannosaminouronate | intracellular | 2.4.1.180 | - | -
MNXR39721_i: UDP-N-acetyl-D-glucosamine:undecaprenyl-phosphate N-acetyl-D-glucosamine phosphotransferase | UDP-N-acetyl-alpha-D-glucosamine(2-) + ditrans,octacis-undecaprenyl phosphate ⇌ N-acetyl-D-glucosaminyldiphospho-ditrans,octacis-undecaprenol + UMP(2-) | intracellular | 2.7.8.33 | MetaCyc_GI0X_653_MONOMER | -
MNXR62269_i | UDP-N-acetylmuramoyl-L-alanyl-D-glutamyl-6-carboxy-L-lysyl-D-alanyl-D-alanine + trans,octacis-decaprenyl phosphate ⇌ N-acetylmuramoyl-pentapeptide-diphospho-decaprenol + UMP(2-) | intracellular | 2.7.8.- | MetaCyc_GI0X_215_MONOMER | -
MNXR62270_i | H(+) + N-acetylglucosamine--N-acetylmuramyl-(pentapeptide) pyrophosphoryl-decaprenol + UDP ⇌ N-acetylmuramoyl-pentapeptide-diphospho-decaprenol + UDP-N-acetyl-alpha-D-glucosamine(2-) | intracellular | 2.4.1.227 | MetaCyc_GI0X_225_MONOMER | -
MNXR38095_i | UDP-N-acetyl-alpha-D-glucosamine(2-) + an (3R)-3-hydroxymyristoyl-[acp] ⇌ UDP-3-O-[(3R)-3-hydroxytetradecanoyl]-N-acetyl-alpha-D-glucosamine + holo-[acyl-carrier protein] | intracellular | 2.3.1.129 | MetaCyc_GI0X_733_MONOMER | -
MNXR37224_i | (KDO)2-(palmitoleoyl)-lipid IVA + holo-[acyl-carrier protein] ⇌ a palmitoleoyl-[acp] + (KDO)2-lipid IVA | intracellular | 2.3.1.- | - | -
MNXR36778_i | a 3-oxo-cis-vaccenoyl-[acp] + CO(2) + holo-[acyl-carrier protein] ⇌ a palmitoleoyl-[acp] + a malonyl-[acp] | intracellular | 2.3.1.179 | - | -
MNXR37888_i | H2O + a palmitoleoyl-[acp] ⇌ H(+) + holo-[acyl-carrier protein] + palmitoleate | intracellular | 3.1.2.14 | - | -
MNXR37883_i | CO(2) + a 3-oxo-dodecanoyl-[acp] + holo-[acyl-carrier protein] ⇌ a decanoyl-[acp] + a malonyl-[acp] | intracellular | 2.3.1.41 | MetaCyc_GI0X_607_MONOMER or MetaCyc_GI0X_611_MONOMER | -
MNXR63795_i | H(+) + a decanoyl-[acp] + malonyl-CoA ⇌ CoA + CO(2) + a 3-oxo-dodecanoyl-[acp] | intracellular | 2.3.1.41 | MetaCyc_GI0X_2175_MONOMER or MetaCyc_GI0X_607_MONOMER or MetaCyc_GI0X_611_MONOMER | -
MNXR23874_i | H(+) + NADPH + a 3-oxo-dodecanoyl-[acp] ⇌ a (R)-3-hydroxydodecanoyl-[acp] + NADP(+) | intracellular | 1.1.1.100 | - | -
MNXR23875_i | H2O + a trans dodec-2-enoyl-[acp] ⇌ a (R)-3-hydroxydodecanoyl-[acp] | intracellular | 4.2.1.59 | - | -
MNXR1551_i | H(+) + NADPH + 7-dehydrodesmosterol ⇌ NADP(+) + desmosterol | intracellular | 1.3.1.21 | MetaCyc_GI0X_1315_MONOMER | -
MNXR63314_i | 2 NADPH + 5-dehydro episterol ⇌ 24-methylenecholesterol + 2 NADP(+) | intracellular | 1.3.1.21 | MetaCyc_GI0X_1315_MONOMER | -
MNXR22591_i | 24-methyldesmosterol ⇌ 24-methylenecholesterol | intracellular | - | - | -
MNXR62989_i | H(+) + NADPH + 3-oxo-docosapentaenoyl-CoA ⇌ NADP(+) + 3-hydroxy-docosapentaenoyl-CoA | intracellular | 1.1.1.100 | MetaCyc_GI0X_609_MONOMER | -
MNXR23861_i | H(+) + NADPH + an acetoacetyl-[acp] ⇌ NADP(+) + a (R)-3-hydroxybutanoyl-[acp] | intracellular | 1.1.1.100 | MetaCyc_GI0X_609_MONOMER | -
MNXR20006_i | H2O + a crotonyl-[acp] ⇌ a (R)-3-hydroxybutanoyl-[acp] | intracellular | 4.2.1.59 | - | -
MNXR62733_i | H(+) + NADPH + 3-oxo-eicosatrienoyl-CoA ⇌ NADP(+) + 3-hydroxy-eicosatrienoyl-CoA | intracellular | 1.1.1.100 | MetaCyc_GI0X_609_MONOMER | -
MNXR64086_i | H(+) + a cis-delta17-3-oxo-C36:1-[acp] + NADPH ⇌ a cis-delta17-3-hydroxyC36:1-[acp] + NADP(+) | intracellular | 1.1.1.100 | MetaCyc_GI0X_609_MONOMER | -
MNXR23864_i | H(+) + NADPH + a 3-oxo-hexanoyl-[acp] ⇌ an (R)-3-hydroxyhexanoyl-[acp] + NADP(+) | intracellular | 1.1.1.100 | MetaCyc_GI0X_609_MONOMER | -
MNXR23865_i | H2O + a trans hex-2-enoyl-[acp] ⇌ an (R)-3-hydroxyhexanoyl-[acp] | intracellular | 4.2.1.59 | - | -
MNXR20969_i | H(+) + a 3-oxo-cis-Δ9-hexadecenoyl-[acp] + NADPH ⇌ a 3R-hydroxy cis Δ9-hexadecenoyl-[acp] + NADP(+) | intracellular | 1.1.1.100 | MetaCyc_GI0X_609_MONOMER | -
MNXR20970_i | a 3R-hydroxy cis Δ9-hexadecenoyl-[acp] ⇌ a trans-Δ3-cis-Δ9-hexadecenoyl-[acp] + H2O | intracellular | 4.2.1.59 | - | -
MNXR20971_i | H(+) + a trans-Δ3-cis-Δ9-hexadecenoyl-[acp] + NADPH ⇌ NADP(+) + a palmitoleoyl-[acp] | intracellular | 1.3.1.10 | - | -
MNXR62742_i | H(+) + NADPH + a 3-oxo-docosapentaenoyl [acp] ⇌ NADP(+) + 3R-hydroxy-docosapentaenoyl [acp] | intracellular | 1.1.1.100 | MetaCyc_GI0X_609_MONOMER | -
MNXR64056_i | H(+) + a cis,cis-delta7,25-3-oxo-C44:2-[acp] + NADPH ⇌ a cis,cis-delta7,25-3-hydroxyC44:2-[acp] + NADP(+) | intracellular | 1.1.1.100 | MetaCyc_GI0X_609_MONOMER | -
MNXR64080_i | H(+) + a cis-delta5-3-oxo-C24:1-[acp] + NADPH ⇌ a cis-delta5-3-hydroxyC24:1-[acp] + NADP(+) | intracellular | 1.1.1.100 | MetaCyc_GI0X_609_MONOMER | -
MNXR7442_i: protein-dithiol:NADP+ oxidoreductase | H(+) + [protein]-disulfide + NADPH ⇌ [protein]-dithiol + NADP(+) | intracellular | 1.8.1.8 | MetaCyc_GI0X_1918_MONOMER | -
MNXR23932_i | H(+) + a 3-oxo-stearoyl-[acp] + NADPH ⇌ a (R)-3-hydroxystearoyl-[acp] + NADP(+) | intracellular | 1.1.1.100 | MetaCyc_GI0X_609_MONOMER | -
MNXR23933_i | a trans-octadec-2-enoyl-[acp] + H2O ⇌ a (R)-3-hydroxystearoyl-[acp] | intracellular | 4.2.1.59 | - | -
MNXR64017_i | H(+) + a cis,cis-delta15,33-3-oxo-C52:2-[acp] + NADPH ⇌ a cis,cis-delta15,33-3-hydroxy C52:2-[acp] + NADP(+) | intracellular | 1.1.1.100 | MetaCyc_GI0X_609_MONOMER | -
MNXR64024_i | H(+) + a cis,cis-delta5,23-3-oxo-C42:2-[acp] + NADPH ⇌ a cis,cis-delta5,23-3-hydroxyC42:2-[acp] + NADP(+) | intracellular | 1.1.1.100 | MetaCyc_GI0X_609_MONOMER | -
MNXR24442_i | NADPH + a 3-oxo-behenoyl-[acp] ⇌ NADP(+) + a (R)-3-hydroxybehenoyl-[acp] | intracellular | 1.1.1.100 | MetaCyc_GI0X_609_MONOMER | -
MNXR19616_i | H(+) + NADPH + a 3-oxoacyl-[acp] ⇌ NADP(+) + a (3R)-3-hydroxyacyl-[acyl-carrier protein] | intracellular | 1.1.1.100 | MetaCyc_GI0X_609_MONOMER | -
MNXR19611_i | H2O + a trans-2-enoyl-[acyl-carrier protein] ⇌ a (3R)-3-hydroxyacyl-[acyl-carrier protein] | intracellular | 4.2.1.59 | - | -
MNXR21510_i | H(+) + a 3-oxo-pimelyl-[acp] methyl ester + NADPH ⇌ a 3R-hydroxypimelyl-[acp] methyl ester + NADP(+) | intracellular | 1.1.1.100 | - | -
MNXR21511_i | a 3R-hydroxypimelyl-[acp] methyl ester ⇌ an enoylpimelyl-[acp] methyl ester + H2O | intracellular | 4.2.1.59 | - | -
MNXR21512_i | H(+) + an enoylpimelyl-[acp] methyl ester + NADPH ⇌ a pimelyl-[acp] methyl ester + NADP(+) | intracellular | 1.3.1.10 | - | -
MNXR21513_i | H(+) + a pimelyl-[acp] + methanol ⇌ a pimelyl-[acp] methyl ester + H2O | intracellular | 3.1.1.85 | - | -
MNXR64040_i | H(+) + a cis,cis-delta7,19-3-oxo-C38:2-[acp] + NADPH ⇌ a cis,cis-delta7,19-3-hydroxyC38:2-[acp] + NADP(+) | intracellular | 1.1.1.100 | MetaCyc_GI0X_609_MONOMER | -
MNXR64074_i | H(+) + a cis,cis-delta21,39-3-oxo-C58:2-[acp] + NADPH ⇌ a cis,cis-delta21,39-3-hydroxyC58:2-[acp] + NADP(+) | intracellular | 1.1.1.100 | MetaCyc_GI0X_609_MONOMER | -
MNXR64085_i | H(+) + a cis,cis-delta11,29-3-oxo-C48:2-[acp] + NADPH ⇌ a cis,cis-delta11,29-3-hydroxy C48:2-[acp] + NADP(+) | intracellular | 1.1.1.100 | MetaCyc_GI0X_609_MONOMER | -
MNXR64091_i | H(+) + a cis,cis-delta19,31-3-oxo-C50:2-[acp] + NADPH ⇌ a cis,cis-delta19,31-3-hydroxyC50:2-[acp] + NADP(+) | intracellular | 1.1.1.100 | MetaCyc_GI0X_609_MONOMER | -
MNXR20965_i | H(+) + a 3-oxo-cis-Δ7-tetradecenoyl-[acp] + NADPH ⇌ a 3R-hydroxy cis Δ7-tetradecenoyl-[acp] + NADP(+) | intracellular | 1.1.1.100 | MetaCyc_GI0X_609_MONOMER | -
MNXR20966_i | a 3R-hydroxy cis Δ7-tetradecenoyl-[acp] ⇌ a trans-Δ3-cis-Δ7-tetradecenoyl-[acp] + H2O | intracellular | 4.2.1.59 | - | -
MNXR20967_i | H(+) + a trans-Δ3-cis-Δ7-tetradecenoyl-[acp] + NADPH ⇌ a cis-Δ7-tetradecenoyl-[acp] + NADP(+) | intracellular | 1.3.1.10 | - | -
MNXR37316_i | a 3-oxo-cis-Δ9-hexadecenoyl-[acp] + CO(2) + holo-[acyl-carrier protein] ⇌ a cis-Δ7-tetradecenoyl-[acp] + a malonyl-[acp] | intracellular | 2.3.1.41 | MetaCyc_GI0X_607_MONOMER or MetaCyc_GI0X_611_MONOMER | -
MNXR64018_i | a cis-delta19-C38:1-[acp] + a malonyl-[acp] ⇌ a cis-delta21-3-oxo-C40:1-[acp] + CO(2) + holo-[acyl-carrier protein] | intracellular | 2.3.1.41 | MetaCyc_GI0X_607_MONOMER or MetaCyc_GI0X_611_MONOMER | -
MNXR64043_i | H(+) + a cis-delta21-3-oxo-C40:1-[acp] + NADPH ⇌ a cis-delta21-3-hydroxyC40:1-[acp] + NADP(+) | intracellular | 1.1.1.100 | - | -